One subsystem of Results_151006_Anaerobic_0.25_iMM904_NADcorrected_1127_FTHFLm_Rintala_Anaerobic (tlawrence3/Tasmanian-Devil), a genome-scale metabolic model of Saccharomyces cerevisiae S288C: 13 reactions and 14 genes.
The model file names no subsystems; reactions are grouped by the subsystem or pathway that their identifiers have in BiGG, VMH, KEGG or MetaCyc, so a group may be only a fragment of its pathway.

- 3 Methyl 2 oxobutanoate + H => 2_methylpropanal + CO2 in the cytosol. 3 Methyl 2 oxobutanoate decarboxylase (EC 4.1.1.72), encoded by PDC5 [YLR134W] or PDC1 [YLR044C] or (PDC6 [YGR087C] and PDC6 [YGR087C]).
- 2_methylpropanal + H + Nicotinamide adenine dinucleotide reduced => isobutyl_alcohol + NAD+ in the cytosol. Aldehyde dehydrogenase  isobutyl alcohol  NAD (EC 1.1.1.1), encoded by ADH4 [YGL256W] or ADH5 [YBR145W] or SFA1 [YDL168W] or ADH1 [YOL086C] or ADH2 [YMR303C].
- 2_methylpropanal + H + Nicotinamide adenine dinucleotide phosphate reduced => isobutyl_alcohol + NADP+ in the cytosol. Aldehyde dehydrogenase  isobutyl alcohol  NADP (EC 1.1.1, 1.1.1.1, 1.1.1.21), encoded by CSG2 [YBR036C] or ADH6 [YMR318C].
- S 3 Methyl 2 oxopentanoate + H => 2_methylbutyraldehyde + CO2 in the cytosol. 3 Methyl 2 oxopentanoate decarboxylase (EC 4.1.1.72), encoded by PDC1 [YLR044C] or THI3 [YDL080C] or PDC5 [YLR134W] or PDC6 [YGR087C] or ARO10 [YDR380W].
- 2_methylbutyraldehyde + H + Nicotinamide adenine dinucleotide reduced => 2 methyl 1 butanol + NAD+ in the cytosol. Aldehyde dehydrogenase  2 methylbutanol  NAD (EC 1.1.1.1, 1.1.1.2), encoded by ADH5 [YBR145W] or ADH2 [YMR303C] or SFA1 [YDL168W] or ADH4 [YGL256W] or ADH1 [YOL086C].
- 2_methylbutyraldehyde + H + Nicotinamide adenine dinucleotide phosphate reduced => 2 methyl 1 butanol + NADP+ in the cytosol. Aldehyde dehydrogenase  2 methylbutanol  NADP (EC 1.1.1.2, 1.1.1.21), encoded by YPR1 [YDR368W] or ADH6 [YMR318C] or CSG2 [YBR036C].
- 2_methylbutyraldehyde + H + Nicotinamide adenine dinucleotide reduced => 2 methyl 1 butanol + NAD+ in the mitochondrion. Aldehyde dehydrogenase  2 methylbutanol  NAD   mitochondrial (EC 1.1.1.1, 1.1.1.2), encoded by ADH3 [YMR083W].
- 2_methylpropanal + H + Nicotinamide adenine dinucleotide reduced => isobutyl_alcohol + NAD+ in the mitochondrion. Aldehyde dehydrogenase  isobutyl alcohol  NAD   mitochondrial (EC 1.1.1.1), encoded by ADH3 [YMR083W].
- H + Nicotinamide adenine dinucleotide reduced + Phenylacetaldehyde => 2_phenylethanol + NAD+ in the cytosol. Aldehyde dehydrogenase  2 phenylethanol  NAD (EC 1.1.1.1, 1.1.1.90), encoded by ADH4 [YGL256W] or ADH2 [YMR303C] or SFA1 [YDL168W] or ADH1 [YOL086C] or ADH5 [YBR145W].
- H + Nicotinamide adenine dinucleotide reduced + Phenylacetaldehyde => 2_phenylethanol + NAD+ in the mitochondrion. Aldehyde dehydrogenase  2 phenylethanol  NAD   mitochondrial (EC 1.1.1.1, 1.1.1.90), encoded by ADH3 [YMR083W].
- H + Nicotinamide adenine dinucleotide phosphate reduced + Phenylacetaldehyde => 2_phenylethanol + NADP+ in the cytosol. Aldehyde dehydrogenase  2 phenylethanol  NADP (EC 1.1.1, 1.1.1.21), encoded by ADH6 [YMR318C] or CSG2 [YBR036C].
- H + Indole 3 acetaldehyde + Nicotinamide adenine dinucleotide reduced => Indole 3 ethanol + NAD+ in the cytosol. Aldehyde dehydrogenase  tryptophol  NAD (EC 1.1.1.190), encoded by ADH4 [YGL256W] or SFA1 [YDL168W] or ADH2 [YMR303C] or ADH5 [YBR145W] or ADH1 [YOL086C].
- H + Indole 3 acetaldehyde + Nicotinamide adenine dinucleotide reduced => Indole 3 ethanol + NAD+ in the mitochondrion. Aldehyde dehydrogenase  tryptophol  NAD   mitochondrial (EC 1.1.1.190), encoded by ADH3 [YMR083W].

Genes: PDC5, PDC1, PDC6, THI3, ARO10, ADH5, ADH2, SFA1, ADH4, ADH1, ADH3, YPR1, ADH6, CSG2

Subsystem: Complex Alcohol Metabolism